flavin biosynthesis III (fungi) in Ruminococcus sp.
Subsystem of Generated by homology with MetaCyc database (JunGeng/Microbiota-D3), a genome-scale metabolic model of Ruminococcus sp.. It holds 7 reactions and 7 genes.

1. GTP cyclohydrolase II (GTP-CYCLOHYDRO-II-RXN), EC 3.5.4.25
   GTP + 3 H2O => 2,5-diamino-6-(5-phospho-D-ribosylamino)pyrimidin-4(3H)-one + formate + diphosphate + 2 H+  (system)
   Genes: YP_007782453.1

2. 3,4-dihydroxy-2-butanone-4-phosphate synthase;3,4-dihydroxy-2-butanone 4-phosphate synthase;3,4 dihydroxy-2-butanone-4-phosphate synthase (DIOHBUTANONEPSYN-RXN), EC 4.1.99.12
   D-ribulose 5-phosphate => 1-deoxy-L-glycero-tetrulose 4-phosphate + formate + H+  (system)
   Genes: YP_007782453.1

3. 6,7-dimethyl-8-ribityllumazine synthase (LUMAZINESYN-RXN), EC 2.5.1.78
   5-amino-6-(D-ribitylamino)uracil + 1-deoxy-L-glycero-tetrulose 4-phosphate => 6,7-dimethyl-8-(1-D-ribityl)lumazine + H+ + phosphate + 2 H2O  (system)
   Genes: YP_007782454.1

4. riboflavine synthetase;riboflavin synthase;riboflaving synthase (RIBOFLAVIN-SYN-RXN), EC 2.5.1.9
   2 6,7-dimethyl-8-(1-D-ribityl)lumazine + H+ => 5-amino-6-(D-ribitylamino)uracil + riboflavin  (system)
   Genes: YP_007782452.1

5. riboflavin kinase (RIBOFLAVINKIN-RXN), EC 2.7.1.26
   ATP + riboflavin => ADP + FMN + H+  (system)
   Genes: YP_007783596.1

6. FAD synthetase;FMN adenylyltransferase (FADSYN-RXN), EC 2.7.7.2
   ATP + FMN + H+ => FAD + diphosphate  (system)
   Genes: YP_007783596.1

7. 5-amino-6-(5-phospho-D-ribitylamino)uracil phosphatase (RIBOPHOSPHAT-RXN), EC 3.1.3.104
   5-amino-6-(5-phospho-D-ribitylamino)uracil + H2O => 5-amino-6-(D-ribitylamino)uracil + phosphate  (system)
   Genes: YP_007782972.1 or YP_007783682.1 or YP_007784114.1